Fructose and mannose metabolism in Bifidobacterium animalis lactis BB-12
Subsystem of AGORA 1.03 Bifidobacterium animalis lactis BB-12, a genome-scale metabolic model of Bifidobacterium animalis lactis BB-12. It holds 10 reactions and 6 genes.

reaction | equation | compartment | EC | gene rule | PMID
FBA2: D-Fructose 1-Phosphate D-Glyceraldehyde-3-Phosphate-Lyase | D-Fructose 1-phosphate <-> Dihydroxyacetone phosphate + D-Glyceraldehyde | cytosol | 4.1.2.13 | 552531.5.peg.620 | -
FCLPA: L-fuculose 1-phosphate aldolase | L-Fuculose 1-phosphate <-> Dihydroxyacetone phosphate + (S)-lactaldehyde | cytosol | 4.1.2.17 | - | -
FCI: L-fucose isomerase | L-fucose <-> L-fuculose | cytosol | 5.3.1.3 | - | -
FCLK: L-fuculokinase | ATP + L-fuculose -> ADP + L-Fuculose 1-phosphate + H+ | cytosol | 2.7.1.51 | - | -
HEX4: Hexokinase (D-Mannose:ATP) | ATP + D-Mannose -> ADP + H+ + D-Mannose 6-phosphate | cytosol | 2.7.1.1, 2.7.1.7 | - | -
MAN6PI: Mannose-6-Phosphate Isomerase | D-Mannose 6-phosphate <-> D-Fructose 6-phosphate | cytosol | 5.3.1.8 | 552531.5.peg.955 | -
F6PE4PL: D-Fructose-6-phosphate D-erythrose-4-phosphate-lyase | D-Fructose 6-phosphate + phosphate -> Acetyl phosphate + D-Erythrose 4-phosphate + H2O | cytosol | - | 552531.5.peg.1472 | -
MAN1PT2: Mannose-1-Phosphate Guanylyltransferase (GDP) | GDP + H+ + D-Mannose 1-phosphate -> GDP-alpha-D-mannose(2-) + phosphate | cytosol | 2.7.7.22 | 552531.5.peg.795 | -
XYLI2: xylose isomerase | D-glucose <-> D-Fructose | cytosol | 5.3.1.5 | 552531.5.peg.1014 | -
HEX7: Hexokinase (D-Fructose:ATP) | ATP + D-Fructose -> ADP + D-Fructose 6-phosphate + H+ | cytosol | 2.7.1.1, 2.7.1.4 | 552531.5.peg.50 | -